Methionine Metabolism in Agrobacterium fabrum str C58
Subsystem of EMBL GEMs Agrobacterium fabrum str C58, a genome-scale metabolic model of Agrobacterium fabrum str C58. It holds 19 reactions and 13 genes.
The model file names no subsystems; reactions are grouped by the subsystem or pathway that their identifiers have in BiGG, VMH, KEGG or MetaCyc, so a group may be only a fragment of its pathway.

reaction | equation | compartment | EC | gene rule | PMID
Homoserine O trans acetylase | Acetyl-CoA + L-Homoserine <=> CoA + O Acetyl L homoserine | cytosol | 2.3.1.31 | NP_354262.1 or NP_355651.2 | -
O acetylhomoserine  thiol  lyase | Hydrogen sulfide + O Acetyl L homoserine => Acetate + H+ + L-Homocysteine | cytosol | 2.5.1.49 | NP_354262.1 | -
Adenosylhomocysteinase | S-Adenosyl-L-homocysteine + H2O <=> Adenosine + L-Homocysteine | cytosol | 3.3.1.1 | NP_353068.1 | -
Homocysteine S-methyltransferase | S-Adenosyl-L-methionine + L-Homocysteine => S-Adenosyl-L-homocysteine + H+ + L-Methionine | cytosol | 2.1.1.10 | NP_355317.2 | -
S-adenosylhomocysteine nucleosidase | S-Adenosyl-L-homocysteine + H2O => Adenine + S-Ribosyl-L-homocysteine | cytosol | 3.2.2.9 | NP_353312.1 | -
Methionine adenosyltransferase | ATP + H2O + L-Methionine => S-Adenosyl-L-methionine + Phosphate + Diphosphate | cytosol | 2.5.1.6 | NP_353394.1 | -
Methionine g lyase | H2O + L-Methionine => 2-Oxobutanoate + Ammonium + Methanethiol | cytosol | 4.4.1.11 | NP_356816.1 | -
Methionine oxidation (spontaneous) | Hydrogen peroxide + L-Methionine => H2O + L-Methionine Sulfoxide | cytosol | - | none (spontaneous) | -
L-methionine-S-oxide reductase | L-Methionine Sulfoxide + Reduced thioredoxin => H2O + L-Methionine + Oxidized thioredoxin | cytosol | 1.8.4.14 | NP_353062.2 and NP_353160.2 | -
Methionine oxidation 2 (spontaneous) | Hydrogen peroxide + L-Methionine => H2O + L-methionine-R-sulfoxide | cytosol | - | none (spontaneous) | -
L-methionine-R-sulfoxide reductase | L-methionine-R-sulfoxide + Reduced thioredoxin => H2O + L-Methionine + Oxidized thioredoxin | cytosol | 1.8.4.14 | NP_353927.1 or (NP_353062.2 and NP_353927.1) | -
Methionine synthase | 5-Methyltetrahydrofolate + L-Homocysteine => H+ + L-Methionine + 5,6,7,8-Tetrahydrofolate | cytosol | 2.1.1.13 | NP_355117.2 | -
METS | 5-Methyltetrahydrofolate + L-Homocysteine => L-Methionine + 5,6,7,8-Tetrahydrofolate | cytosol | 2.1.1.13 | NP_355117.2 | -
Metb1 | L-Cysteine + O Acetyl L homoserine => Acetate + L-Cystathionine + H+ | cytosol | 2.5.1.48 | NP_357426.1 | -
Cystathionine b-lyase | L-Cystathionine + H2O => L-Homocysteine + Ammonium + Pyruvate | cytosol | 4.4.1.8 | NP_354262.1 or NP_354574.1 | -
Homoserine O-succinyltransferase | L-Homoserine + Succinyl-CoA => CoA + O-Succinyl-L-homoserine | cytosol | 2.3.1.46 | NP_355651.2 | -
O-succinylhomoserine lyase (L-cysteine) | L-Cysteine + O-Succinyl-L-homoserine => L-Cystathionine + H+ + Succinate | cytosol | 2.5.1.48 | NP_354262.1 or NP_357426.1 | -
O-succinylhomoserine lyase (H2S) | Hydrogen sulfide + O-Succinyl-L-homoserine => H+ + L-Homocysteine + Succinate | cytosol | 2.5.1.48 | NP_354262.1 or NP_357426.1 | -
O succinylhomoserine lyase  elimination   reversible | H2O + O-Succinyl-L-homoserine => 2-Oxobutanoate + H+ + Ammonium + Succinate | cytosol | 4.2.99.9 | NP_357426.1 | -